Alternate Carbon Metabolism in Reyranella massiliensis 521
Subsystem of EMBL GEMs Reyranella massiliensis 521, a genome-scale metabolic model of Reyranella massiliensis 521. It holds 98 reactions and 84 genes.
The model file names no subsystems; reactions are grouped by the subsystem or pathway that their identifiers have in BiGG, VMH, KEGG or MetaCyc, so a group may be only a fragment of its pathway.

reaction | equation | compartment | EC | gene rule | PMID
2-dehydro-D-gluconate reductase (NADPH) | H+ + NADPH + 2-Dehydro-D-gluconate → D-Gluconate + NADP+ | cytosol | 1.1.1.215 | WP_020696290.1 or WP_020698689.1 | -
5-dehydro-D-gluconate reductase | 5-Dehydro-D-gluconate + H+ + NADPH ⇌ D-Gluconate + NADP+ | cytosol | 1.1.1.69 | WP_020695050.1 | -
Gluconokinase | ATP + D-Gluconate → 6-Phospho-D-gluconate + ADP + H+ | cytosol | 2.7.1.12 | WP_043283658.1 | -
2hh24dd hydratase | H2O + 2-Hydroxyhepta-2-4-dienedioate → 2,4-Dihydroxyhept-2-enedioate | cytosol | - | WP_020695189.1 | -
2,4-dihydroxyhept-2-ene-1,7-dioic acid aldolase | 2,4-Dihydroxyhept-2-enedioate → Pyruvate + Succinic semialdehyde | cytosol | 4.1.2.52 | WP_043285617.1 or (WP_020694345.1 and WP_043285617.1) or (WP_043285617.1 and WP_083856193.1) | -
Methylisocitrate lyase | Methylisocitrate ⇌ Pyruvate + Succinate | cytosol | 4.1.3.30 | WP_020695953.1 or WP_020696909.1 or WP_020698213.1 | -
3-hydroxycinnamate hydroxylase | 3-hydroxycinnamic acid + H+ + NADH + O2 → 2,3-dihydroxicinnamic acid + H2O + NAD+ | cytosol | 1.14.13.127 | WP_043286192.1 | -
2,3-dihydroxycinnamate 1,2-dioxygenase | 2,3-dihydroxicinnamic acid + O2 → H+ + 2-hydroxy-6-ketononatrienedioate | cytosol | 1.13.11.16 | - | -
2-hydroxy-6-ketononotrienedioate hydrolase | H2O + 2-hydroxy-6-ketononatrienedioate → Fumarate + H+ + 2-Oxopent-4-enoate | cytosol | 3.7.1.14 | WP_020695845.1 or WP_083856273.1 | -
2-oxopent-4-enoate hydratase | H2O + 2-Oxopent-4-enoate → 4-Hydroxy-2-oxopentanoate | cytosol | 4.2.1.80 | WP_020695189.1 or WP_083855988.1 | -
3-(3-hydroxy-phenyl)propionate hydroxylase | 3-(3-hydroxy-phenyl)propionate + H+ + NADH + O2 → 3-(2,3-Dihydroxyphenyl)propanoate + H2O + NAD+ | cytosol | 1.14.13.127 | WP_043286192.1 | -
2,3-dihydroxypheylpropionate 1,2-dioxygenase | 3-(2,3-Dihydroxyphenyl)propanoate + O2 → H+ + 2-Hydroxy-6-oxonona-2,4-diene-1,9-dioate | cytosol | 1.13.11.16 | - | -
2-hydroxy-6-ketonona-2,4-dienedioic acid hydrolase | H2O + 2-Hydroxy-6-oxonona-2,4-diene-1,9-dioate → H+ + 2-Oxopent-4-enoate + Succinate | cytosol | 3.7.1.14 | WP_020695845.1 or WP_083856273.1 | -
Arbutin 6-phosphate glucohydrolase | Arbutin 6-phosphate + H2O → D-Glucose 6-phosphate + Hydroquinone | cytosol | 3.2.1.86 | WP_020698457.1 | -
Phosphoglucomutase | D-Glucose 1-phosphate ⇌ D-Glucose 6-phosphate | cytosol | 5.4.2.5 | WP_020696637.1 or WP_020696938.1 | -
Alpha,alpha-trehalose-phosphate synthase (UDP-forming) | D-Glucose 6-phosphate + UDPglucose → H+ + Alpha,alpha'-Trehalose 6-phosphate + UDP | cytosol | 2.4.1.15 | WP_020697912.1 | -
Trehalose-6-phosphate hydrolase | H2O + Alpha,alpha'-Trehalose 6-phosphate → D-Glucose 6-phosphate + D-Glucose | cytosol | 3.2.1.93 | WP_083855940.1 | -
Trehalose-phosphatase | H2O + Alpha,alpha'-Trehalose 6-phosphate → Phosphate + Trehalose | cytosol | 3.1.3.12 | WP_020695814.1 or WP_020697912.1 or WP_020697914.1 | -
Maltose trehalose isomerase | Trehalose ⇌ Maltose | cytosol | 5.4.99.16 | WP_020694585.1 | -
Amylomaltase (maltotriose) | Maltose + Maltotriose → D-Glucose + Maltotetraose | cytosol | 2.4.1.25 | WP_083856345.1 | -
Amylomaltase (maltotetraose) | Maltose + Maltotetraose → D-Glucose + Maltopentaose | cytosol | 2.4.1.25 | WP_083856345.1 | -
Amylomaltase (maltopentaose) | Maltose + Maltopentaose → D-Glucose + Maltohexaose | cytosol | 2.4.1.25 | WP_083856345.1 | -
Amylomaltase (maltohexaose) | Maltose + Maltohexaose → D-Glucose + Maltoheptaose | cytosol | 2.4.1.25 | WP_083856345.1 | -
Maltooligosyltrehalose synthase (maltoheptaose) | Maltoheptaose → Maltopentaosyltrehalose | cytosol | - | - | -
Maltooligosyltrehalose trehalohydrolase (maltopentaosyltrehalose) | H2O + Maltopentaosyltrehalose → Maltopentaose + Trehalose | cytosol | - | WP_020694588.1 | -
Maltooligosyltrehalose synthase (maltopentaose) | Maltopentaose → Maltotriosyltrehalose | cytosol | - | - | -
Maltooligosyltrehalose trehalohydrolase (maltotriosyltrehalose) | H2O + Maltotriosyltrehalose → Maltotriose + Trehalose | cytosol | - | WP_020694588.1 | -
Maltooligosyltrehalose synthase (maltohexaose) | Maltohexaose → Maltotetraosyltrehalose | cytosol | - | - | -
Maltooligosyltrehalose trehalohydrolase (maltotetraosyltrehalose) | H2O + Maltotetraosyltrehalose → Maltotetraose + Trehalose | cytosol | - | WP_020694588.1 | -
Maltooligosyltrehalose synthase (maltotetraose) | Maltotetraose → Maltosyltrehalose | cytosol | - | - | -
Maltooligosyltrehalose trehalohydrolase (maltosyltrehalose) | H2O + Maltosyltrehalose → Maltose + Trehalose | cytosol | - | WP_020694588.1 | -
N-acetylmuramate 6-phosphate hydrolase | N-acetylmuramate 6-phosphate + H2O → N-Acetyl-D-glucosamine 6-phosphate + D-Lactate | cytosol | 4.2.1.126 | - | -
Alcohol dehydrogenase (methanol) | Methanol + NAD+ ⇌ Formaldehyde + H+ + NADH | cytosol | 1.1.1.244 | WP_020697307.1 | -
Alcohol dehydrogenase (glycerol) | D-Glyceraldehyde + H+ + NADH ⇌ Glycerol + NAD+ | cytosol | 1.1.1.72 | WP_020697307.1 or WP_020697823.1 | -
Glycerol kinase | ATP + Glycerol → ADP + Glycerol 3-phosphate + H+ | cytosol | 2.7.1.30 | WP_020699470.1 | -
Glycerol-3-phosphate dehydrogenase (NADP) | Glycerol 3-phosphate + NADP+ ⇌ Dihydroxyacetone phosphate + H+ + NADPH | cytosol | 1.1.1.94 | WP_020699132.1 | -
Tagatose-bisphosphate aldolase | D-Tagatose 1,6-biphosphate ⇌ Dihydroxyacetone phosphate + Glyceraldehyde 3-phosphate | cytosol | 4.1.2.40 | - | -
Alcohol dehydrogenase (butanol) | NAD+ + Butanol ⇌ Butanal + H+ + NADH | cytosol | 1.1.1, 1.1.1.- | WP_020697307.1 or WP_020697830.1 | -
Aldehyde dehydrogenase (butanal, NAD) | Butanal + H2O + NAD+ → Butyrate (n-C4:0) + 2 H+ + NADH | cytosol | - | WP_020697781.1 | -
Aldehyde dehydrogenase (phenylacetaldehyde, NAD) | H2O + NAD+ + Phenylacetaldehyde ⇌ 2 H+ + NADH + Phenylacetic acid | cytosol | 1.2.1.5 | WP_020697781.1 | -
Phenylacetate-CoA ligase | ATP + CoA + Phenylacetic acid → AMP + Phenylacetyl-CoA + Diphosphate | cytosol | 6.2.1.30 | WP_020695342.1 | -
Ring 1,2-phenylacetyl-CoA epoxidase (NADPH) | H+ + NADPH + O2 + Phenylacetyl-CoA → H2O + NADP+ + Ring 1,2-epoxyphenylacetyl-CoA | cytosol | - | - | -
Ring 1,2-epoxyphenylacetyl-CoA isomerase (oxepin-CoA forming) | Ring 1,2-epoxyphenylacetyl-CoA ⇌ 2-oxepin-2(3H)-ylideneacetyl-CoA | cytosol | - | WP_020694413.1 | -
Oxepin-CoA hydrolase/ 3-oxo-5,6-dehydrosuberyl-CoA semialdehyde dehydrogenase (NADP+) | 2-oxepin-2(3H)-ylideneacetyl-CoA + 2 H2O + NADP+ → 3-oxo-5,6-dehydrosuberyl-CoA + 2 H+ + NADPH | cytosol | - | WP_020696144.1 | -
3-oxo-5,6-dehydrosuberyl-CoA thiolase | 3-oxo-5,6-dehydrosuberyl-CoA + CoA → 2,3-dehydroadipyl-CoA + Acetyl-CoA | cytosol | 2.3.1.223 | WP_020694413.1 and WP_020694423.1 | -
2,3-dehydroadipyl-CoA hydratase | 2,3-dehydroadipyl-CoA + H2O ⇌ (3S)-3-Hydroxyadipyl-CoA | cytosol | 4.2.1.17 | WP_020694841.1 or WP_020695683.1 | -
3-hydroxyadipyl-CoA dehydrogenase (NAD+) | (3S)-3-Hydroxyadipyl-CoA + NAD+ ⇌ H+ + NADH + 3-Oxoadipyl-CoA | cytosol | 1.1.1.35 | WP_043284135.1 | -
Aldehyde dehydrogenase (acetaldehyde, NAD) | Acetaldehyde + H2O + NAD+ → Acetate + 2 H+ + NADH | cytosol | 1.2.1.5 | WP_020695179.1 or WP_020696278.1 or WP_020697781.1 | -
Allantoate amidohydrolase | Allantoate + 2 H+ + 2 H2O → CO2 + 2 Ammonium + (-)-Ureidoglycolate | cytosol | 3.5.3.9 | - | -
Altronate hydrolase | D-Altronate → 2-Dehydro-3-deoxy-D-gluconate + H2O | cytosol | 4.2.1.7 | WP_020694106.1 | -
2-dehydro-3-deoxygluconokinase | 2-Dehydro-3-deoxy-D-gluconate + ATP → 2-Dehydro-3-deoxy-D-gluconate 6-phosphate + ADP + H+ | cytosol | 2.7.1.45 | WP_020695888.1 | -
L-fucose isomerase | D Arabinose ⇌ D-Ribulose | cytosol | 5.3.1.3 | WP_051150318.1 | -
L-arabinose isomerase | L-Arabinose ⇌ L-Ribulose | cytosol | 5.3.1.4 | - | -
L-ribulokinase (L-ribulose) | ATP + L-Ribulose → ADP + H+ + L-Ribulose 5-phosphate | cytosol | 2.7.1.16 | - | -
L-ribulose-phosphate 4-epimerase | L-Ribulose 5-phosphate ⇌ D-Xylulose 5-phosphate | cytosol | 5.1.3.4 | WP_020699407.1 | -
D(-)-tartrate dehydratase | D-tartrate → H2O + Oxaloacetate | cytosol | 4.2.1.81 | WP_020693992.1 | -
2-methylcitrate synthase | H2O + Oxaloacetate + Propanoyl-CoA → 2-Methylcitrate + CoA + H+ | cytosol | 2.3.3.5 | - | -
2-methylcitrate dehydratase | 2-Methylcitrate → Cis-2-Methylaconitate + H2O | cytosol | 4.2.1.79 | - | -
2-methylisocitrate dehydratase | Cis-2-Methylaconitate + H2O ⇌ Methylisocitrate | cytosol | 4.2.1.99 | WP_020698979.1 | -
Formyl-CoA Transferase | Formyl-CoA + Oxalate ⇌ Formate + Oxalyl-CoA | cytosol | 2.8.3.16 | WP_020694029.1 or WP_020694820.1 or WP_020695871.1 | -
Glycerol-2-phosphate phosphatase | Glycerol 2-phosphate + H2O → Glycerol + Phosphate | cytosol | 3.1.3.19 | WP_020695997.1 or WP_020699097.1 or WP_043285631.1 | -
Galactarate dehydratase | D-Galactarate → 5-Dehydro-4-deoxy-D-glucarate + H2O | cytosol | 4.2.1.42 | WP_020694106.1 | -
5-dehydro-4-deoxyglucarate aldolase | 5-Dehydro-4-deoxy-D-glucarate → 2-Hydroxy-3-oxopropanoate + Pyruvate | cytosol | 4.1.2.20 | WP_020698239.1 | -
Hydroxypyruvate isomerase | Hydroxypyruvate ⇌ 2-Hydroxy-3-oxopropanoate | cytosol | 5.3.1.22 | WP_020695347.1 | -
Tartronate semialdehyde reductase | 2-Hydroxy-3-oxopropanoate + H+ + NADH ⇌ (R)-Glycerate + NAD+ | cytosol | 1.1.1.60 | WP_020695650.1 or WP_020696968.1 or WP_020698942.1 | -
L-galactonate oxidoreductase | L-Galactonate + NAD+ → H+ + NADH + D-Tagaturonate | cytosol | 1.1.1. | WP_020696237.1 | -
Tagaturonate reductase | D-Altronate + NAD+ ⇌ H+ + NADH + D-Tagaturonate | cytosol | 1.1.1.58 | - | -
Galactokinase | ATP + D-Galactose ⇌ ADP + Alpha-D-Galactose 1-phosphate + H+ | cytosol | 2.7.1.6 | WP_043285972.1 | -
UDPglucose--hexose-1-phosphate uridylyltransferase | Alpha-D-Galactose 1-phosphate + UDPglucose ⇌ D-Glucose 1-phosphate + UDPgalactose | cytosol | 2.7.7.12 | - | -
UDPglucose 4-epimerase | UDPglucose ⇌ UDPgalactose | cytosol | 5.1.3.2 | WP_043283781.1 or WP_043286298.1 | -
Aldose-1-epimerase | Beta D-Galactose → D-Galactose | periplasm | 5.1.3.3 | WP_020697578.1 | -
Hexokinase (D-mannose:ATP) | ATP + D-Mannose → ADP + H+ + D-Mannose 6-phosphate | cytosol | 2.7.1.7 | - | -
Mannose-6-phosphate isomerase | D-Mannose 6-phosphate ⇌ D-Fructose 6-phosphate | cytosol | 5.3.1.8 | WP_020694418.1 | -
Phosphomannomutase | D-Mannose 1-phosphate ⇌ D-Mannose 6-phosphate | cytosol | 5.4.2.8 | WP_020695515.1 | -
Hexokinase (D-fructose:ATP) | ATP + D-Fructose → ADP + D-Fructose 6-phosphate + H+ | cytosol | 2.7.1.4 | WP_020696286.1 | -
Hydroxypyruvate reductase (NADH) | H+ + Hydroxypyruvate + NADH → (R)-Glycerate + NAD+ | cytosol | 1.1.1.81 | WP_020696290.1 or WP_020696677.1 or WP_020697345.1 or WP_020698602.1 or WP_020698689.1 or WP_086002736.1 | -
Hydroxypyruvate reductase (NADPH) | H+ + Hydroxypyruvate + NADPH → (R)-Glycerate + NADP+ | cytosol | 1.1.1.81 | WP_020696290.1 or WP_020698602.1 or WP_020698689.1 | -
Ketoinositol reductase | Myo-Inositol + NADP+ ⇌ H+ + NADPH + 2-Inosose | cytosol | - | - | -
Lactaldehyde dehydrogenase | H2O + L-Lactaldehyde + NAD+ → 2 H+ + L-Lactate + NADH | cytosol | 1.2.1.22 | WP_020697781.1 or WP_020697823.1 | -
Lacaldehyde reductase (S-propane-1,2-diol forming) | H+ + L-Lactaldehyde + NADH ⇌ (S)-Propane-1,2-diol + NAD+ | cytosol | 1.1.1.77 | WP_020697307.1 or WP_020697830.1 | -
Malate decarboxylating oxidoreductase (decarboxylating) | D-Malate + NAD+ → CO2 + NADH + Pyruvate | cytosol | 1.1.1.83 | WP_020696127.1 | -
Methylmalonyl-CoA mutase | Succinyl-CoA → (S)-Methylmalonyl-CoA | cytosol | - | WP_020694161.1 | -
Methylmalonyl-CoA epimerase | (R)-Methylmalonyl-CoA ⇌ (S)-Methylmalonyl-CoA | cytosol | 5.1.99.1 | WP_020696088.1 or WP_086002744.1 | -
Methylmalonyl-CoA mutase | Succinyl-CoA → (R)-Methylmalonyl-CoA | cytosol | 5.4.99.2 | WP_020694161.1 | -
Phosphofructokinase | ATP + D-Tagatose 6-phosphate → ADP + H+ + D-Tagatose 1,6-biphosphate | cytosol | 2.7.1.56 | WP_086002671.1 | -
Phosphoglycolate phosphatase | 2-Phosphoglycolate + H2O → Glycolate + Phosphate | cytosol | 3.1.3.18 | WP_043284184.1 or WP_083856353.1 | -
Glycolate oxidase | Glycolate + Ubiquinone-8 → Glyoxylate + Ubiquinol-8 | cytosol | - | WP_020695337.1 and WP_020695338.1 and WP_020695339.1 | -
Glycolate oxidase | Glycolate + Menaquinone 8 → Glyoxylate + Menaquinol 8 | cytosol | - | WP_020695337.1 and WP_020695338.1 and WP_020695339.1 | -
Glycolate oxidase | 2-Demethylmenaquinone 8 + Glycolate → 2-Demethylmenaquinol 8 + Glyoxylate | cytosol | - | WP_020695337.1 and WP_020695338.1 and WP_020695339.1 | -
Phytase (periplasm) | 6 H2O + Myo-Inositol hexakisphosphate → Myo-Inositol + 6 Phosphate | periplasm | - | WP_083856226.1 | -
Ribokinase | ATP + D-Ribose → ADP + H+ + Alpha-D-Ribose 5-phosphate | cytosol | 2.7.1.15 | WP_020695928.1 | -
Taurine dioxygenase | 2-Oxoglutarate + O2 + Taurine → Aminoacetaldehyde + CO2 + H+ + Sulfite + Succinate | cytosol | 1.14.11.17 | WP_020696939.1 or WP_020697279.1 | -
4-methyl-2-oxopentaoate dehydrogenase (ferredoxin) | 4-Methyl-2-oxopentanoate + CoA + Ferredoxin (oxidized form 4:2) ⇌ CO2 + H+ + Isovaleryl-CoA + Ferredoxin (reduced form 4:2) | cytosol | - | - | -
Xylose isomerase | D-Xylose ⇌ D-Xylulose | cytosol | 5.3.1.5 | - | -
Xylulokinase | ATP + D-Xylulose → ADP + H+ + D-Xylulose 5-phosphate | cytosol | 2.7.1.17 | - | -
Acetate-CoA ligase (ADP-forming) | ATP + CoA + Propionate (n-C3:0) → ADP + Phosphate + Propanoyl-CoA | cytosol | 6.2.1.13 | WP_020698975.1 | -
Phosphate acetyltransferase | Phosphate + Propanoyl-CoA → CoA + Propanoyl phosphate | cytosol | 2.3.1.8 | - | -
Propionate kinase | ADP + Propanoyl phosphate ⇌ ATP + Propionate (n-C3:0) | cytosol | 2.7.2.15 | WP_020695814.1 or WP_020697914.1 | -